Cardiolipin Biosynthesis CL(12:0/i-14:0/22:0/i-22:0) (SMP0193669)

Organism: Homo sapiens
Category: Metabolite Pathway / Metabolic

Description:
Cardiolipin (CL) is an important component of the inner mitochondrial membrane where it constitutes about 20% of the total lipid composition. It is essential for the optimal function of numerous enzymes that are involved in mitochondrial energy metabolism (Wikipedia). Cardiolipin biosynthesis occurs mainly in the mitochondria, but there also exists an alternative synthesis route for CDP-diacylglycerol that takes place in the endoplasmic reticulum. This second route may supplement this pathway. All membrane-localized enzymes are coloured dark green in the image. First, dihydroxyacetone phosphate (or glycerone phosphate) from glycolysis is used by the cytosolic enzyme glycerol-3-phosphate dehydrogenase [NAD(+)] to synthesize sn-glycerol 3-phosphate. Second, the mitochondrial outer membrane enzyme glycerol-3-phosphate acyltransferase esterifies an acyl-group to the sn-1 position of sn-glycerol 3-phosphate to form 1-acyl-sn-glycerol 3-phosphate (lysophosphatidic acid or LPA). Third, the enzyme 1-acyl-sn-glycerol-3-phosphate acyltransferase converts LPA into phosphatidic acid (PA or 1,2-diacyl-sn-glycerol 3-phosphate) by esterifying an acyl-group to the sn-2 position of the glycerol backbone. PA is then transferred to the inner mitochondrial membrane to continue cardiolipin synthesis. Fourth, magnesium-dependent phosphatidate cytidylyltransferase catalyzes the conversion of PA into CDP-diacylglycerol. Fifth, CDP-diacylglycerol--glycerol-3-phosphate 3-phosphatidyltransferase synthesizes phosphatidylglycerophosphate (PGP). Sixth, phosphatidylglycerophosphatase and protein-tyrosine phosphatase dephosphorylates PGP to form phosphatidylglycerol (PG). Last, cardiolipin synthase catalyzes the synthesis of cardiolipin by transferring a phosphatidyl group from a second CDP-diacylglycerol to PG. It requires a divalent metal cation cofactor.

References:
PMID 16678169, PMID 21173190, PMID 22409430, PMID 16460752, PMID 24549054, PMID 7772607, PMID 14702039, PMID 17974005